Pantothenate and CoA biosynthesis in Synechococcus elongatus PCC 6301
Subsystem of KBase model GCF_000010065.1, a genome-scale metabolic model of Synechococcus elongatus PCC 6301. It holds 11 reactions and 7 genes.
The model file names no subsystems; reactions are grouped by the subsystem or pathway that their identifiers have in BiGG, VMH, KEGG or MetaCyc, so a group may be only a fragment of its pathway.

- ATP + PAN <=> ADP + H+ + 4-phosphopantothenate in the cytosol. ATP:pantothenate 4'-phosphotransferase (EC 2.7.1.33), encoded by SYC_RS12075. KEGG R03018.
- CTP + L-Cysteine + 4-phosphopantothenate => PPi + CMP + 2 H+ + (R)-4'-Phosphopantothenoyl-L-cysteine in the cytosol. (R)-4'-Phosphopantothenate:L-cysteine ligase (EC 6.3.2.5), encoded by SYC_RS06460. KEGG R04231.
- H+ + (R)-4'-Phosphopantothenoyl-L-cysteine => CO2 + Phosphopantetheine in the cytosol. N-[(R)-4'-Phosphopantothenoyl]-L-cysteine carboxy-lyase (EC 4.1.1.36), encoded by SYC_RS06460. KEGG R03269.
- ATP + Phosphopantetheine <=> PPi + Dephospho-CoA in the cytosol. ATP:pantetheine-4'-phosphate adenylyltransferase (EC 2.7.7.3), encoded by SYC_RS11080. KEGG R03035.
- ATP + Dephospho-CoA => ADP + CoA + H+ in the cytosol. ATP:dephospho-CoA 3'-phosphotransferase (EC 2.7.1.24), encoded by SYC_RS06565. KEGG R00130.
- ATP + L-Cysteine + 4-phosphopantothenate => PPi + AMP + 2 H+ + (R)-4'-Phosphopantothenoyl-L-cysteine in the cytosol. (R)-4'-Phosphopantothenate:L-cysteine ligase (EC 6.3.2.5, 6.3.2.51), encoded by SYC_RS06460. KEGG R04230.
- NADP + Pantoate <=> NADPH + H+ + 2-Dehydropantoate in the cytosol. (R)-Pantoate:NADP+ 2-oxidoreductase (EC 1.1.1.169), encoded by SYC_RS00050. KEGG R02472.
- H2O + 3-Methyl-2-oxobutanoate + 5-10-Methylenetetrahydrofolate <=> Tetrahydrofolate + 2-Dehydropantoate in the cytosol. 5,10-Methylenetetrahydrofolate:3-methyl-2-oxobutanoate hydroxymethyltransferase (EC 2.1.2.11), encoded by SYC_RS09165. KEGG R01226.
- NADPH + H+ + ALCTT <=> NADP + 2,3-Dihydroxy-isovalerate in the cytosol. 2,3-Dihydroxy-3-methylbutanoate:NADP+ oxidoreductase (isomerizing) (EC 1.1.1.86), encoded by SYC_RS00050. KEGG R03051.
- 2,3-Dihydroxy-isovalerate => H2O + 3-Methyl-2-oxobutanoate in the cytosol. 2,3-Dihydroxy-3-methylbutanoate hydro-lyase (EC 4.2.1.9), encoded by SYC_RS04745. KEGG R01209.
- CoA + apo-ACP => Adenosine 3-5-bisphosphate + ACP in the cytosol. CoA:apo-[acyl-carrier-protein] pantetheinephosphotransferase (EC 2.7.8.-, 2.7.8.7), no gene assigned. KEGG R01625.

Genes: SYC_RS06460, SYC_RS04745, SYC_RS06565, SYC_RS11080, SYC_RS12075, SYC_RS00050, SYC_RS09165